JX_bin_33_pep (JianfengLiu1/Biohydrogen_GEMs_iMeta): Cofactor and Prosthetic Group Biosynthesis
Organism: an organism or community that the file does not name
62 reactions and 25 genes.
The model file names no subsystems; reactions are grouped by the subsystem or pathway that their identifiers have in BiGG, VMH, KEGG or MetaCyc, so a group may be only a fragment of its pathway.

1. Aspartate 1-decarboxylase (ASP1DC), EC 4.1.1.11, 4.1.1.15
   L-Aspartate + H+ => Beta-Alanine + CO2  (cytosol)
   Genes: JX_bin_33_GM000572

2. 3,4-Dihydroxy-2-butanone-4-phosphate synthase (DB4PS), EC 4.1.99.12
   D-Ribulose 5-phosphate => 3,4-dihydroxy-2-butanone 4-phosphate + Formate  (cytosol)
   Genes: JX_bin_33_GM000344

3. Riboflavin synthase (RBFSa), EC 2.5.1.78, 2.5.1.9
   4-(1-D-Ribitylamino)-5-aminouracil + 3,4-dihydroxy-2-butanone 4-phosphate => 6,7-Dimethyl-8-(1-D-ribityl)lumazine + 2 H2O + Phosphate  (cytosol)
   Genes: JX_bin_33_GM001363 and JX_bin_33_GM001364

4. Riboflavin synthase (RBFSb), EC 2.5.1.9
   2 6,7-Dimethyl-8-(1-D-ribityl)lumazine => 4-(1-D-Ribitylamino)-5-aminouracil + Riboflavin C17H20N4O6  (cytosol)
   Genes: JX_bin_33_GM001363 and JX_bin_33_GM001364

5. Riboflavin kinase (RBFK), EC 2.7.1.26
   ATP + Riboflavin C17H20N4O6 => ADP + FMN C17H19N4O9P + H+  (cytosol)

6. FMN adenylyltransferase (FMNAT), EC 2.7.7.2
   ATP + FMN C17H19N4O9P + H+ => FAD + Diphosphate  (cytosol)

7. 2-dehydropantoate 2-reductase (DPR), EC 1.1.1.169
   2-Dehydropantoate + H+ + NADPH => NADP+ + (R)-Pantoate  (cytosol)
   Genes: JX_bin_33_GM001305

8. 1-Deoxy-D-xylulose kinase (DXYLK), EC 2.7.1
   ATP + 1-deoxy-D-xylulose => ADP + 1-deoxy-D-xylulose 5-phosphate + H+  (cytosol)

9. 1-deoxy-D-xylulose reductoisomerase (DXPRIi), EC 1.1.1.267
   1-deoxy-D-xylulose 5-phosphate + H+ + NADPH => 2-C-methyl-D-erythritol 4-phosphate + NADP+  (cytosol)

10. 2-C-methyl-D-erythritol 4-phosphate cytidylyltransferase (MEPCT), EC 2.7.7.60
   2-C-methyl-D-erythritol 4-phosphate + CTP + H+ => 4-(cytidine 5'-diphospho)-2-C-methyl-D-erythritol + Diphosphate  (cytosol)

11. Pyridoxine 5'-phosphate synthase (PDX5PS)
   O-Phospho-4-hydroxy-L-threonine + 1-deoxy-D-xylulose 5-phosphate + NAD+ => CO2 + 2 H2O + H+ + NADH + Pyridoxine 5'-phosphate + Phosphate  (cytosol)

12. Pyridoxine 5'-phosphate oxidase (anaerboic (PDX5PO2)
   Pyridoxine 5'-phosphate + NAD+ => H+ + NADH + Pyridoxal 5'-phosphate  (cytosol)

13. Pyridoxal 5-phosphate synthase (PYDXS), EC 4.3.3.6
   Glyceraldehyde 3-phosphate + L-Glutamine + D-Ribulose 5-phosphate <=> L-Glutamate + 3 H2O + H+ + Phosphate + Pyridoxal 5'-phosphate  (cytosol)

14. Glutamyl-tRNA synthetase (GLUTRS), EC 6.1.1.17, 6.1.1.24
   ATP + L-Glutamate + TRNA (Glu) => AMP + L-Glutamyl-tRNA(Glu) + Diphosphate  (cytosol)

15. Glutamyl-tRNA reductase (GLUTRR), EC 1.2.1.70
   L-Glutamyl-tRNA(Glu) + H+ + NADPH => L-Glutamate 1-semialdehyde + NADP+ + TRNA (Glu)  (cytosol)
   Genes: JX_bin_33_GM000723

16. Glutamate-1-semialdehyde aminotransferase (G1SAT), EC 5.4.3.8
   L-Glutamate 1-semialdehyde <=> 5-Amino-4-oxopentanoate  (cytosol)
   Genes: JX_bin_33_GM000725

17. Porphobilinogen synthase (PPBNGS), EC 4.2.1.24
   2 5-Amino-4-oxopentanoate => 2 H2O + H+ + Porphobilinogen  (cytosol)
   Genes: JX_bin_33_GM000724

18. Hydroxymethylbilane synthase (HMBS), EC 2.5.1.61, 4.3.1.8
   H2O + 4 Porphobilinogen => Hydroxymethylbilane + 4 Ammonium  (cytosol)
   Genes: JX_bin_33_GM000726

19. Uroporphyrinogen-III synthase (UPP3S), EC 4.2.1.75
   Hydroxymethylbilane => H2O + Uroporphyrinogen III  (cytosol)

20. Uroporphyrinogen methyltransferase (UPP3MT), EC 2.1.1.107
   2 S-Adenosyl-L-methionine + Uroporphyrinogen III => 2 S-Adenosyl-L-homocysteine + Dihydrosirohydrochlorin + H+  (cytosol)
   Genes: JX_bin_33_GM000727

21. Sirohydrochlorin dehydrogenase (NAD) (SHCHD2), EC 1.3.1.76
   Dihydrosirohydrochlorin + NAD+ => H+ + NADH + Sirohydrochlorin  (cytosol)
   Genes: JX_bin_33_GM000727

22. Sirohydrochlorin ferrochelatase (SHCHF), EC 4.99.1.4
   Fe2+ + Sirohydrochlorin => 3 H+ + Siroheme  (cytosol)
   Genes: JX_bin_33_GM000727

23. GSEALD
   L-Glutamate 1-semialdehyde + H2O + NADP+ => L-Glutamate + 2 H+ + NADPH  (cytosol)

24. Dihydrofolate synthase (DHFS), EC 6.3.2.12, 6.3.2.17
   Dihydropteroate + ATP + L-Glutamate => ADP + 7,8-Dihydrofolate + H+ + Phosphate  (cytosol)

25. Dihydrofolate reductase (DHFR), EC 1.5.1.3
   7,8-Dihydrofolate + H+ + NADPH <=> NADP+ + 5,6,7,8-Tetrahydrofolate  (cytosol)

26. Glutathione hydralase (periplasmic) (GTHRDHpp), EC 3.4.19.13
   Reduced glutathione + H2O => Cys Gly + L-Glutamate  (periplasm)

27. GTP cyclohydrolase II (25drapp) (GTPCII2), EC 3.5.4.25
   GTP + 3 H2O => 2,5-Diamino-6-(ribosylamino)-4-(3H)-pyrimidinone 5'-phosphate + Formate + 2 H+ + Diphosphate  (cytosol)

28. Diaminohydroxyphosphoribosylaminopryrimidine deaminase (25drapp) (DHPPDA2), EC 3.5.4.26
   2,5-Diamino-6-(ribosylamino)-4-(3H)-pyrimidinone 5'-phosphate + H2O + H+ => 5-Amino-6-(5'-phosphoribosylamino)uracil + Ammonium  (cytosol)

29. 5-amino-6-(5-phosphoribosylamino)uracil reductase (APRAUR), EC 1.1.1.193
   5-Amino-6-(5'-phosphoribosylamino)uracil + H+ + NADPH => 5-Amino-6-(5'-phosphoribitylamino)uracil + NADP+  (cytosol)

30. Pyrimidine phosphatase (PMDPHT), EC 3.1.3.-, 3.1.3.104
   5-Amino-6-(5'-phosphoribitylamino)uracil + H2O => 4-(1-D-Ribitylamino)-5-aminouracil + Phosphate  (cytosol)

31. Hydroxyethylthiazole kinase (HETZK), EC 2.7.1.50
   4-Methyl-5-(2-hydroxyethyl)-thiazole + ATP => 4-Methyl-5-(2-phosphoethyl)-thiazole + ADP + H+  (cytosol)
   Genes: JX_bin_33_GM001460

32. Thiamine-phosphate diphosphorylase (TMPPP), EC 2.5.1.3
   2-Methyl-4-amino-5-hydroxymethylpyrimidine diphosphate + 4-Methyl-5-(2-phosphoethyl)-thiazole + H+ => Diphosphate + Thiamin monophosphate  (cytosol)
   Genes: JX_bin_33_GM000258 or JX_bin_33_GM001461

33. Thiamine-phosphate kinase (TMPK), EC 2.7.4.16
   ATP + Thiamin monophosphate => ADP + Thiamine diphosphate  (cytosol)
   Genes: JX_bin_33_GM000799 or JX_bin_33_GM000957

34. Hydroxymethylpyrimidine kinase (ATP) (HMPK1), EC 2.7.1.49
   4-Amino-5-hydroxymethyl-2-methylpyrimidine + ATP => 4-Amino-2-methyl-5-phosphomethylpyrimidine + ADP + H+  (cytosol)
   Genes: JX_bin_33_GM000258

35. Phosphomethylpyrimidine kinase (PMPK), EC 2.7.4.7
   4-Amino-2-methyl-5-phosphomethylpyrimidine + ATP => 2-Methyl-4-amino-5-hydroxymethylpyrimidine diphosphate + ADP  (cytosol)
   Genes: JX_bin_33_GM000258

36. Isopentenyl-diphosphate D-isomerase (IPDDI), EC 5.3.3.2
   Isopentenyl diphosphate <=> Dimethylallyl diphosphate  (cytosol)

37. Dimethylallyltranstransferase (DMATT), EC 2.5.1.1
   Dimethylallyl diphosphate + Isopentenyl diphosphate => Geranyl diphosphate + Diphosphate  (cytosol)
   Genes: JX_bin_33_GM000307

38. Geranyltranstransferase (GRTT), EC 2.5.1.10
   Geranyl diphosphate + Isopentenyl diphosphate => Farnesyl diphosphate + Diphosphate  (cytosol)
   Genes: JX_bin_33_GM000307 or JX_bin_33_GM001023

39. Octaprenyl pyrophosphate synthase (OCTDPS), EC 2.5.1.90
   Farnesyl diphosphate + 5 Isopentenyl diphosphate => All-trans-Octaprenyl diphosphate + 5 Diphosphate  (cytosol)

40. 1,4-dihydroxy-2-naphthoate octaprenyltransferase (DHNAOT4), EC 2.5.1.74
   1,4-Dihydroxy-2-naphthoate + H+ + All-trans-Octaprenyl diphosphate => 2-Demethylmenaquinol 8 + CO2 + Diphosphate  (cytosol)

41. Hydroxybenzoate octaprenyltransferase (HBZOPT), EC 2.5.1.39
   4-Hydroxybenzoate + All-trans-Octaprenyl diphosphate => 3-Octaprenyl-4-hydroxybenzoate + Diphosphate  (cytosol)

42. Octaprenyl-hydroxybenzoate decarboxylase (OPHBDC), EC 4.1.1.98
   3-Octaprenyl-4-hydroxybenzoate + H+ => 2-Octaprenylphenol + CO2  (cytosol)
   Genes: JX_bin_33_GM000442

43. 2-Octaprenylphenol hydroxylase (OPHHX)
   2-Octaprenylphenol + 0.5 O2 => 2-Octaprenyl-6-hydroxyphenol  (cytosol)
   Genes: JX_bin_33_GM000180

44. Undecaprenyl diphosphate synthase (UDCPDPS), EC 2.5.1, 2.5.1.31, 2.5.1.
   Farnesyl diphosphate + 8 Isopentenyl diphosphate => 8 Diphosphate + Undecaprenyl diphosphate  (cytosol)

45. 2-C-methyl-D-erythritol 2,4-cyclodiphosphate synthase (MECDPS), EC 4.6.1.12
   2-phospho-4-(cytidine 5'-diphospho)-2-C-methyl-D-erythritol => 2-C-methyl-D-erythritol 2,4-cyclodiphosphate + CMP  (cytosol)

46. 2C-methyl-D-erythritol 2,4 cyclodiphosphate dehydratase (MECDPDH2)
   2-C-methyl-D-erythritol 2,4-cyclodiphosphate + NADH => 1-hydroxy-2-methyl-2-(E)-butenyl 4-diphosphate + H2O + NAD+  (cytosol)

47. NAD kinase (NADK), EC 2.7.1.23
   ATP + NAD+ => ADP + H+ + NADP+  (cytosol)
   Genes: JX_bin_33_GM001271

48. NAD synthase (nh3) (NADS1), EC 6.3.1.5, 6.3.5.1
   ATP + Deamino-NAD+ + Ammonium => AMP + H+ + NAD+ + Diphosphate  (cytosol)

49. Nicotinamide-nucleotide adenylyltransferase (NMNAT), EC 2.7.7.1, 2.7.7.18
   ATP + H+ + NMN => NAD+ + Diphosphate  (cytosol)
   Genes: JX_bin_33_GM000700

50. Naphthoate synthase (NPHS), EC 4.1.3.36
   O-Succinylbenzoyl-CoA => CoA + 1,4-Dihydroxy-2-naphthoate  (cytosol)

51. Quinolinate synthase (QULNS), EC 2.5.1.72
   Dihydroxyacetone phosphate + Iminoaspartate => 2 H2O + Phosphate + Quinolinate  (cytosol)
   Genes: JX_bin_33_GM000602

52. Nicotinate-nucleotide diphosphorylase (carboxylating) (NNDPR), EC 2.4.2.19
   2 H+ + 5-Phospho-alpha-D-ribose 1-diphosphate + Quinolinate => CO2 + Nicotinate D-ribonucleotide + Diphosphate  (cytosol)
   Genes: JX_bin_33_GM000601

53. 4-aminobenzoate synthase (ADCL), EC 4.1.3.38
   4-amino-4-deoxychorismate => 4-Aminobenzoate + H+ + Pyruvate  (cytosol)

54. 1-deoxy-D-xylulose 5-phosphate synthase (DXPS), EC 2.2.1.7
   Glyceraldehyde 3-phosphate + H+ + Pyruvate => CO2 + 1-deoxy-D-xylulose 5-phosphate  (cytosol)

55. Pantothenate kinase (PNTK), EC 2.7.1.33
   ATP + (R)-Pantothenate => D-4'-Phosphopantothenate + ADP + H+  (cytosol)

56. Phosphopantothenoylcysteine decarboxylase (PPCDC), EC 4.1.1.36
   N-((R)-4-Phosphopantothenoyl)-L-cysteine + H+ => Pantetheine 4'-phosphate + CO2  (cytosol)

57. Pantetheine-phosphate adenylyltransferase (PTPATi), EC 2.7.7.3
   ATP + H+ + Pantetheine 4'-phosphate => Dephospho-CoA + Diphosphate  (cytosol)
   Genes: JX_bin_33_GM001426

58. Dephospho-CoA kinase (DPCOAK), EC 2.7.1.24
   ATP + Dephospho-CoA => ADP + CoA + H+  (cytosol)
   Genes: JX_bin_33_GM000541

59. 4-Hydroxy-L-threonine kinase (4HTHRK), EC 2.7.1
   4-Hydroxy-L-threonine + ATP => ADP + H+ + O-Phospho-4-hydroxy-L-threonine  (cytosol)

60. Chorismate pyruvate lyase (CHRPL), EC 4.1.3.40
   Chorismate => 4-Hydroxybenzoate + Pyruvate  (cytosol)

61. Isochorismate synthase (ICHORS), EC 5.4.4.2
   Chorismate <=> Isochorismate  (cytosol)

62. O-succinylbenzoate-CoA synthase (SUCBZS), EC 4.2.1.113
   2-Succinyl-6-hydroxy-2,4-cyclohexadiene-1-carboxylate => H2O + O-Succinylbenzoate  (cytosol)